One subsystem of Nostoc-punctiforme (paromita98/RECONSTRUCTION-OF-GENOME-SCALE-METABOLIC-MODEL), a genome-scale metabolic model of Nostoc punctiforme: 7 reactions and 3 genes.

1. Formate:NADP+ oxidoreductase, EC 1.17.1.10
   NADP + Formate -> CO2 + NADPH  (cytosol)
   Genes: NC_010628_1_1878979_1876748
   KEGG R00134; MetaNetX MNXR106403

2. Formate:tetrahydrofolate ligase (ADP-forming), EC 6.3.4.3
   ATP + Formate + Tetrahydrofolate -> Phosphate + ADP + 10-Formyltetrahydrofolate  (cytosol)
   KEGG R00943; MetaNetX MNXR99672

3. 5,10-Methenyltetrahydrofolate 5-hydrolase(decyclizing), EC 3.5.4.9
   H2O + 5-10-Methenyltetrahydrofolate <-> H+ + 10-Formyltetrahydrofolate  (cytosol)
   Genes: NC_010628_1_4753474_4754331
   KEGG R01655; MetaNetX MNXR101748

4. 5,10-methylenetetrahydrofolate:NADP+ oxidoreductase, EC 1.5.1.5
   NADP + 5-10-Methylenetetrahydrofolate <-> NADPH + 5-10-Methenyltetrahydrofolate  (cytosol)
   Genes: NC_010628_1_4753474_4754331
   KEGG R01220; MetaNetX MNXR101749

5. carbon monoxide dehydrogenase/acetyl-CoA synthase (CODH/ACS), EC 1.2.7.4
   H+ + Acetyl-CoA + H4MPT -> CoA + CO + 5-Methyl-H4MPT  (cytosol) Closed in the default model.

6. carbon-monoxide,water:ferredoxin oxidoreductase, EC 1.2.7.4
   H2O + CO + 2 Oxidizedferredoxin <-> 3 H+ + CO2 + 2 Reducedferredoxin  (cytosol)
   KEGG R07157; MetaNetX MNXR110856

7. 5-methyltetrahydrofolate:ferredoxin oxidoreductase, EC 1.5.7.1
   2 H+ + 5-10-Methylenetetrahydrofolate + 2 Reducedferredoxin -> 5-Methyltetrahydrofolate + 2 Oxidizedferredoxin  (cytosol)
   Genes: NC_010628_1_6278578_6277703

Subsystem: reductive acetyl coenzyme A pathway I (homoacetogenic bacteria)